D-Glutamine and D-glutamate metabolism in Campylobacter jejuni subsp. jejuni
Subsystem of Campylobacter jejuni subsp. jejuni CF93-6 (ModelSEED/ProjectNotebooks), a genome-scale metabolic model of Campylobacter jejuni subsp. jejuni. It holds 3 reactions and 3 genes.
The model file names no subsystems; reactions are grouped by the subsystem or pathway that their identifiers have in BiGG, VMH, KEGG or MetaCyc, so a group may be only a fragment of its pathway.

1. L-Glutamate racemase (rxn00193), EC 5.1.1.3
   L-Glutamate ⇌ D-Glutamate  (cytosol)
   Genes: peg_1472

2. UDP-N-acetylmuramoyl-L-alanine:D-glutamate ligase(ADP-forming) (rxn02008), EC 6.3.2.9
   ATP + UDP-N-acetylmuramoyl-L-alanine + D-Glutamate → UDP-N-acetylmuramoyl-L-alanyl-D-glutamate + Phosphate + ADP + H+  (cytosol)
   Genes: peg_733

3. UDP-N-acetylmuramate:L-alanine ligase (ADP-forming) (rxn02286), EC 6.3.2.8
   L-Alanine + ATP + UDP-MurNAc → UDP-N-acetylmuramoyl-L-alanine + Phosphate + ADP + H+  (cytosol)
   Genes: peg_1054

Genes: peg_1472, peg_1054, peg_733